One subsystem of 47671.4 (emmamglass/ProbioticsAndWomensHealth), a genome-scale metabolic model of Lautropia mirabilis: 15 reactions and 10 genes.
The model file names no subsystems; reactions are grouped by the subsystem or pathway that their identifiers have in BiGG, VMH, KEGG or MetaCyc, so a group may be only a fragment of its pathway.
The model names genes by KEGG entries, such as ruj:E5Z56_03445. These are probably homologs, not this organism's own genes.

- H2O + GTP → Formamidopyrimidine nucleoside triphosphate + H+ in the cytosol. Gtp 8,9-Hydrolase (EC 3.5.4.16), encoded by ruj:E5Z56_03445.
- H2O + Formamidopyrimidine nucleoside triphosphate ⇌ 2,5-Diaminopyrimidine nucleoside triphosphate + Formate + H+ in the cytosol. Formamidopyrimidine Nucleoside Triphosphate Amidohydrolase (EC 3.5.4.16), encoded by ruj:E5Z56_03445.
- 2,5-Diaminopyrimidine nucleoside triphosphate ⇌ 2,5-Diamino-6-(5'-triphosphoryl-3',4'-trihydroxy-2'-oxopentyl)- amino-4-oxopyrimidine in the cytosol. 2,5-Diaminopyrimidine Nucleoside Triphosphate Mutase (EC 3.5.4.16), encoded by ruj:E5Z56_03445.
- 2,5-Diamino-6-(5'-triphosphoryl-3',4'-trihydroxy-2'-oxopentyl)- amino-4-oxopyrimidine → 7,8-Dihydroneopterin 3'-triphosphate + H2O in the cytosol. 2-Amino-4-Hydroxy-6-(Erythro-1,2,3-Trihydroxypropyl) Dihydropteridine Triphosphate Hydrolase (EC 3.5.4.16), encoded by ruj:E5Z56_03445.
- 7,8-Dihydroneopterin 3'-triphosphate ⇌ Triphosphate + 6-Pyruvoyltetrahydropterin in the cytosol. 2-Amino-4-Hydroxy-6-(Erythro-1,2,3-Trihydroxypropyl) Dihydropteridine Triphosphate Lyase (EC 4.2.3.12), encoded by lmir:NCTC12852_00338.
- H2O + 7,8-Dihydroneopterin 3'-triphosphate ⇌ 2-amino-4-oxo-3,4,5,6,7,8-hexahydropteridine-6-carboxylate + H+ + Acetaldehyde + Triphosphate in the cytosol. 7,8-Dihydroneopterin 3'-Triphosphate Acetaldehyde-Lyase (6-Carboxy-5,6,7,8-Tetrahydropterin And Triphosphate-Forming) (EC 4.1.2.50), encoded by lmir:NCTC12852_00338.
- H2O + 7,8-Dihydroneopterin 3'-triphosphate → Dihydroneopterin phosphate + PPi + H+ in the cytosol. Dihydroneopterin triphosphate pyrophosphatase (EC 3.6.1.-, 3.6.1.67), encoded by lmir:NCTC12852_00802.
- H2O + GTP → 8-amino-2,12,12-trihydroxy-4,4a,5a,6,9,10,11,11a,12,12a-decahydro-[1,3,2]dioxaphosphinino[4',5':5,6]pyrano[3,2-g]pteridine 2-oxide + PPi + H+ in the cytosol. Molybdenum Cofactor Biosynthesis Protein 1 (EC 4.1.99.18), encoded by lmir:NCTC12852_01986.
- 2-amino-4-oxo-4,7-dihydro-3H-pyrrolo[2,3-d]pyrimidine-5-carboxylate + ATP + NH3 → 7-Cyano-7-deazaguanine + H2O + ADP + Phosphate + H+ in the cytosol. 7-carboxy-7-carbaguanine:ammonia ligase (ADP-forming) (EC 6.3.4.20), encoded by lmir:NCTC12852_00337.
- Dihydroneopterin ⇌ Glycolaldehyde + 6-hydroxymethyl dihydropterin in the cytosol. Dihydroneopterin Aldolase (EC 4.1.2.25), encoded by lmir:NCTC12852_01447.
- ABEE + 6-hydroxymethyl dihydropterin ⇌ H2O + Dihydropteroate in the cytosol. 2-Amino-4-hydroxy-6-hydroxymethyl-7,8-dihydropteridine:4- (EC 2.5.1.15), encoded by lmir:NCTC12852_01301.
- Dihydropteroate + ATP + L-Glutamate → ADP + Phosphate + H+ + Dihydrofolate in the cytosol. 7,8-dihydrofolate synthetase (EC 6.3.2.12, 6.3.2.17), encoded by lmir:NCTC12852_01518.
- ATP + 6-hydroxymethyl dihydropterin ⇌ AMP + 2 H+ + 2-Amino-4-hydroxy-6-hydroxymethyl-7-8-dihydropteridinediphosphate in the cytosol. 2-amino-4-hydroxy-6-hydroxymethyldihydropteridine diphosphokinase (EC 2.7.6.3), encoded by lmir:NCTC12852_01046.
- ABEE + 2-Amino-4-hydroxy-6-hydroxymethyl-7-8-dihydropteridinediphosphate → PPi + Dihydropteroate in the cytosol. (2-amino-4-hydroxy-7,8-dihydropteridin-6-yl)methyl-diphosphate:4-aminobenzoate 2-amino-4-hydroxydihydropteridine-6-methenyltransferase (EC 2.5.1.15), encoded by lmir:NCTC12852_01301.
- L-Glutamine + Chorismate ⇌ ADC + L-Glutamate in the cytosol. Aminodeoxychorismate Synthase (EC 2.6.1.85), encoded by rsa:RSal33209_1025.

Subsystem: Folate biosynthesis